Energy Production and Conversion in an organism or community that the file does not name
Subsystem of SRR9220757.asm1 (Gibbons-Lab/2021_microbiome_course_data), a genome-scale metabolic model of an organism or community that the file does not name. It holds 6 reactions and 7 genes.
The model file names no subsystems; reactions are grouped by the subsystem or pathway that their identifiers have in BiGG, VMH, KEGG or MetaCyc, so a group may be only a fragment of its pathway.

- H2O + Salicin 6-phosphate ⇌ 2-(Hydroxymethyl)phenol + Beta D glucose 6 phosphate in the cytosol. Salicin 6-phosphate glucohydrolase, encoded by k141_52_186.
- H+ + Pyruvate + Thiamine diphosphate → CO2 + Hydroxy ethyl Thiamin diphosphate in the cytosol. Acetolactate synthase (EC 2.2.1.6), encoded by k141_62_47 and k141_62_48. MetaNetX MNXR95272.
- Glyceraldehyde 3-phosphate + Nicotinamide adenine dinucleotide + Phosphate → 3-Phospho-D-glyceroyl phosphate + Nicotinamide adenine dinucleotide - reduced + H+ in the cytosol. Glyceraldehyde-3-phosphate dehydrogenase, encoded by k141_25_62.
- ATP + Sedoheptulose 7-phosphate → ADP + Sedoheptulose 1,7-bisphosphate + H+ in the cytosol. Phosphofructokinase (s7p), encoded by k141_34_189.
- H2O + Menaquinone 7 + Pyruvate → Acetate + CO2 + Menaquinol 7 in the cytosol. Pyruvate:menaquinone oxidoreductase, encoded by k141_28_161.
- Acetate + ATP + Coenzyme A → Acetyl-CoA + AMP + Diphosphate in the cytosol. Acetyl-CoA synthetase, encoded by k141_18_186.

Genes: k141_52_186, k141_62_47, k141_62_48, k141_18_186, k141_25_62, k141_34_189, k141_28_161